Arnold2014_fum2_Cntl_Loopless_tpt2 (HAHerrmann/FluxSamplingCol0Fum2): THF recycling
Organism: Arabidopsis thaliana
3 reactions and 4 genes.

1. For dehydrogenase, EC 1.2.1.2
   CO2, carbon dioxide + NADH <-> Formate + NAD+  (chloroplast)
   Genes: FDH [AT5G14780]

2. For-THF ligase, EC 6.3.4.3
   H+, proton + Formate + 5,6,7,8-Tetrahydrofolate + ATP -> Orthophosphate + ADP + 10-Formyltetrahydrofolate  (chloroplast)
   Genes: THFS [AT1G50480]

3. Dihydrofolate reductase, EC 1.5.1.3
   NADPH + Dihydrofolate -> NADP+ + 5,6,7,8-Tetrahydrofolate  (cytosol)
   Genes: AT2G21550 or THY-1 [AT2G16370] Closed in the default model.

Genes: FDH, THFS, AT2G21550, THY-1